# Metabolic pathways - Enterobacter hormaechei subsp. hormaechei (part 8 of 10)
KEGG pathway eclz01100
Organism: Enterobacter hormaechei subsp. hormaechei (Prokaryotes > Bacteria > Enterobacteria > Enterobacter)
Derived from the reference map by orthology, which does not show that the pathway is active here.

Further reactions
  ATP <=> dATP. ATP + Formate <=> dATP + CO2 + H2O (R11634, EC 1.1.98.6). Catalysed by ribonucleoside-triphosphate reductase (formate): LI64_02600.
  Methanesulfonic acid <=> Sulfite. Methanesulfonic acid + Reduced FMN + Oxygen <=> FMN + Sulfite + H2O + Formaldehyde (R10206, EC 1.14.14.34, 1.14.14.5). Catalysed by FMN reductase: LI64_07955; alkanesulfonate monooxygenase: LI64_07945.
  Dimethyl sulfide <=> Dimethyl sulfoxide. Dimethyl sulfide + Menaquinone + H2O <=> Dimethyl sulfoxide + Menaquinol (R09501, EC 1.8.5.3). Catalysed by anaerobic dimethyl sulfoxide reductase subunit A: LI64_07760; anaerobic dimethyl sulfoxide reductase subunit B: LI64_07765; anaerobic dimethyl sulfoxide reductase subunit C: LI64_07770.
  L-Methionine <=> L-Methionine S-oxide. L-Methionine + Thioredoxin disulfide + H2O <=> L-Methionine S-oxide + Thioredoxin (R02025, EC 1.8.4.14). Catalysed by L-methionine (R)-S-oxide reductase: LI64_12905.
  Cob(I)yrinate a,c diamide <=> Adenosyl cobyrinate a,c diamide. Cob(I)yrinate a,c diamide + ATP <=> Adenosyl cobyrinate a,c diamide + Triphosphate (R05220, EC 2.5.1.17). Catalysed by cob(I)alamin adenosyltransferase: LI64_12065.
  1-(5'-Phosphoribosyl)-5-amino-4-imidazolecarboxamide <=> 5-Amino-4-imidazolecarboxyamide. 1-(5'-Phosphoribosyl)-5-amino-4-imidazolecarboxamide + Diphosphate <=> 5-Amino-4-imidazolecarboxyamide + 5-Phospho-alpha-D-ribose 1-diphosphate (R04378, EC 2.4.2.7). Catalysed by adenine phosphoribosyltransferase: LI64_05325.
  IMP <=> Inosine. ATP + Inosine <=> ADP + IMP (R01131, EC 2.7.1.73). Catalysed by inosine kinase: LI64_05360.
  Hypoxanthine <=> Deoxyinosine. Deoxyinosine + Orthophosphate <=> Hypoxanthine + 2-Deoxy-D-ribose 1-phosphate (R02748, EC 2.4.2.1). Catalysed by purine-nucleoside phosphorylase: deoD.
  IMP <=> Hypoxanthine. IMP + Diphosphate <=> Hypoxanthine + 5-Phospho-alpha-D-ribose 1-diphosphate (R01132, EC 2.4.2.8). Catalysed by hypoxanthine phosphoribosyltransferase: LI64_04040.
  IMP <=> GMP. IMP + Ammonia + NADP+ <=> GMP + NADPH + H+ (R01134, EC 1.7.1.7). Catalysed by GMP reductase: LI64_03810.
  Dimethylallyl diphosphate <=> tRNA containing 6-isopentenyladenosine. Dimethylallyl diphosphate + tRNA adenine <=> Diphosphate + tRNA containing 6-isopentenyladenosine (R01122, EC 2.5.1.75). Catalysed by tRNA dimethylallyltransferase: miaA (LI64_02235).
  3-Methyl-2-oxobutanoic acid <=> L-Valine. L-Valine + Pyruvate <=> 3-Methyl-2-oxobutanoic acid + L-Alanine (R01215, EC 2.6.1.66). Catalysed by valine--pyruvate aminotransferase: avtA (LI64_20985); alanine-synthesizing transaminase: LI64_14800.
  2-Oxobutanoate <=> Propanoyl-CoA. 2-Oxobutanoate + CoA <=> Propanoyl-CoA + Formate (R06987, EC 2.3.1.54). Catalysed by formate C-acetyltransferase: LI64_07790, LI64_18800.
  alpha-D-Glucose <=> D-Fructose (R00878, EC 5.3.1.5). Catalysed by xylose isomerase: LI64_20950.
  D-Fructose <=> D-Fructose 6-phosphate. ATP + D-Fructose <=> ADP + D-Fructose 6-phosphate (R00760, EC 2.7.1.4). Catalysed by fructokinase: LI64_04835, LI64_11115.
  D-Fructose 1-phosphate <=> Glycerone phosphate. D-Fructose 1-phosphate <=> Glycerone phosphate + D-Glyceraldehyde (R02568, EC 4.1.2.13). Catalysed by fructose-bisphosphate aldolase, class II: LI64_01855, LI64_17500; fructose-bisphosphate aldolase, class I: LI64_14085.
  D-Fructose 1-phosphate <=> D-Fructose 1,6-bisphosphate. ATP + D-Fructose 1-phosphate <=> ADP + D-Fructose 1,6-bisphosphate (R13203, EC 2.7.1.56). Catalysed by 1-phosphofructokinase: fruK (LI64_14405).
  D-Mannose <=> D-Mannose 6-phosphate. Protein N(pi)-phospho-L-histidine + D-Mannose <=> Protein histidine + D-Mannose 6-phosphate (R02630, EC 2.7.1.191). Catalysed by mannose PTS system EIIA component: LI64_03495; mannose PTS system EIIAB component: LI64_12820; mannose PTS system EIIC component: LI64_03485, LI64_12825; mannose PTS system EIID component: LI64_12830.
  D-Fructose <=> D-Fructose 1-phosphate. Protein N(pi)-phospho-L-histidine + D-Fructose <=> Protein histidine + D-Fructose 1-phosphate (R03232, EC 2.7.1.202). Catalysed by fructose PTS system EIIBC or EIIC component: LI64_02615, LI64_14400.
  alpha-D-Glucose <=> beta-D-Glucose (R01602, EC 5.1.3.3). Catalysed by aldose 1-epimerase: galM.
  beta-D-Glucose <=> beta-D-Glucose 6-phosphate. ATP + beta-D-Glucose <=> ADP + beta-D-Glucose 6-phosphate (R01600, EC 2.7.1.2). Catalysed by glucokinase: glk.
  alpha-D-Glucose 6-phosphate <=> alpha-D-Glucose. Protein N(pi)-phospho-L-histidine + D-Glucose <=> Protein histidine + alpha-D-Glucose 6-phosphate (R02738, EC 2.7.1.199). Catalysed by sugar PTS system EIIA component: LI64_15235; glucose PTS system EIICB or EIICBA component: LI64_08640; maltose/glucose PTS system EIICB component: LI64_08980, LI64_09780, LI64_15700, LI64_16835; glucose PTS system EIICBA or EIICB component: LI64_05495, LI64_16180.
  CTP <=> CMP. CTP + H2O <=> CMP + Diphosphate (R00515, EC 3.6.1.65, 3.6.1.9, 3.6.1.-). Catalysed by nucleoside triphosphate diphosphatase: mazG; nucleoside triphosphate pyrophosphatase: LI64_19390; (d)CTP diphosphatase: LI64_09020.
  CMP <=> Cytosine. CMP + H2O <=> Cytosine + D-Ribose 5-phosphate (R00510, EC 3.2.2.10). Catalysed by pyrimidine/purine-5'-nucleotide nucleosidase: LI64_16920.
  CMP <=> Cytidine. CMP + H2O <=> Cytidine + Orthophosphate (R00511, EC 3.1.3.5, 3.1.3.-). Catalysed by 5'-nucleotidase: LI64_06570; 5'/3'-nucleotidase: surE; pyrimidine 5'-nucleotidase: LI64_03205; 5'-nucleotidase / UDP-sugar diphosphatase: ushA.
  Cytidine <=> Uridine. Cytidine + H2O <=> Uridine + Ammonia (R01878, EC 3.5.4.5). Catalysed by cytidine deaminase: LI64_14325.
  Uridine <=> Uracil. Uridine + H2O <=> Uracil + D-Ribose (R01080, EC 3.2.2.3, 3.2.2.8). Catalysed by pyrimidine-specific ribonucleoside hydrolase: rihA (LI64_06475).
  Cytidine <=> Cytosine. Cytidine + H2O <=> Cytosine + D-Ribose (R02137, EC 3.2.2.8). Catalysed by pyrimidine-specific ribonucleoside hydrolase: rihA.
  Cytidine <=> Cytosine. Cytidine + Orthophosphate <=> Cytosine + alpha-D-Ribose 1-phosphate (R02296, EC 2.4.2.2). Catalysed by purine/pyrimidine-nucleoside phosphorylase: LI64_04825.
  CMP <=> Cytidine. ATP + Cytidine <=> ADP + CMP (R00513, EC 2.7.1.48). Catalysed by uridine kinase: LI64_14025.
  CMP <=> Cytidine. UTP + Cytidine <=> UDP + CMP (R00516). Catalysed by uridine kinase: LI64_14025.
  CMP <=> Cytidine. GTP + Cytidine <=> GDP + CMP (R00517, EC 2.7.1.48). Catalysed by uridine kinase: LI64_14025.
  CMP <=> Cytidine. dATP + Cytidine <=> dADP + CMP (R01548). Catalysed by uridine kinase: LI64_14025.
  CMP <=> Cytidine. dGTP + Cytidine <=> dGDP + CMP (R02091). Catalysed by uridine kinase: LI64_14025.
  CMP <=> Cytidine. dCTP + Cytidine <=> dCDP + CMP (R02371). Catalysed by uridine kinase: LI64_14025.
  CMP <=> Cytidine. dUTP + Cytidine <=> dUDP + CMP (R02372). Catalysed by uridine kinase: LI64_14025.
  CDP <=> CMP. ATP + CMP <=> ADP + CDP (R00512, EC 2.7.4.25). Catalysed by CMP/dCMP kinase: cmk (LI64_07820).
  dCTP <=> dCMP. dCTP + H2O <=> dCMP + Diphosphate (R01668, EC 3.6.1.65). Catalysed by (d)CTP diphosphatase: LI64_09020.
  dCTP <=> dUTP. dCTP + H2O <=> dUTP + Ammonia (R02325, EC 3.5.4.13). Catalysed by dCTP deaminase: LI64_14020.
  dUDP <=> dUMP. ATP + dUMP <=> ADP + dUDP (R02098, EC 2.7.4.9). Catalysed by dTMP kinase: LI64_08625.
  dUTP <=> UTP. UTP + Formate <=> dUTP + CO2 + H2O (R11635, EC 1.1.98.6). Catalysed by ribonucleoside-triphosphate reductase (formate): LI64_02600.
  CTP <=> dCTP. CTP + Formate <=> dCTP + CO2 + H2O (R11636, EC 1.1.98.6). Catalysed by ribonucleoside-triphosphate reductase (formate): LI64_02600.
  Cadaverine <=> 5-Aminopentanal. Cadaverine + H2O + Oxygen <=> 5-Aminopentanal + Ammonia + Hydrogen peroxide (R06740, EC 1.4.3.21). Catalysed by primary-amine oxidase: tynA (LI64_10380).
  L-Serine <=> D-Serine (R00589, EC 5.1.1.10). Catalysed by amino-acid racemase: LI64_17130.
  D-Serine <=> Pyruvate. D-Serine <=> Pyruvate + Ammonia (R00221, EC 4.3.1.18). Catalysed by D-serine dehydratase: LI64_00160.
  L-Serine <=> Dehydroalanine. L-Serine <=> Dehydroalanine + H2O (R00590, EC 4.3.1.17). Catalysed by L-serine dehydratase: LI64_12805, LI64_16930.
  L-Serine <=> 5,10-Methylenetetrahydromethanopterin. L-Serine + 5,6,7,8-Tetrahydromethanopterin <=> 5,10-Methylenetetrahydromethanopterin + Glycine + H2O (R09099, EC 2.1.2.1). Catalysed by glycine hydroxymethyltransferase: LI64_15805.
  D-Glycerate <=> 2-Hydroxy-3-oxopropanoate. D-Glycerate + NAD+ <=> 2-Hydroxy-3-oxopropanoate + NADH + H+ (R01745, EC 1.1.1.60). Catalysed by 2-hydroxy-3-oxopropionate reductase: garR (LI64_18830).
  D-Glycerate <=> 2-Hydroxy-3-oxopropanoate. D-Glycerate + NADP+ <=> 2-Hydroxy-3-oxopropanoate + NADPH + H+ (R01747, EC 1.1.1.60). Catalysed by 2-hydroxy-3-oxopropionate reductase: garR.
  Chitin <=> N-Acetyl-D-glucosamine. Chitin + H2O <=> N-Acetyl-D-glucosamine + Chitin (R01206, EC 3.2.1.14). Catalysed by chitinase: LI64_07615, LI64_08935.
  Chitin <=> Chitobiose. Chitin + H2O <=> Chitobiose + Chitin (R02334, EC 3.2.1.14). Catalysed by chitinase: LI64_07615, LI64_08935.
  Chitobiose <=> N-Acetyl-D-glucosamine. Chitobiose + H2O <=> 2 N-Acetyl-D-glucosamine (R00022, EC 3.2.1.52). Catalysed by beta-N-acetylhexosaminidase: LI64_08670; hexosaminidase: LI64_02665.
  Uroporphyrinogen I <=> Coproporphyrinogen I. Uroporphyrinogen I <=> Coproporphyrinogen I + 4 CO2 (R04972, EC 4.1.1.37). Catalysed by uroporphyrinogen decarboxylase: hemE.
  Heme <=> Heme O. Heme + H2O + trans,trans-Farnesyl diphosphate <=> Heme O + Diphosphate (R07411, EC 2.5.1.141). Catalysed by heme o synthase: LI64_05070.
  Hydroxyproline <=> L-1-Pyrroline-3-hydroxy-5-carboxylate. Hydroxyproline + NAD+ <=> L-1-Pyrroline-3-hydroxy-5-carboxylate + NADH + H+ (R03291, EC 1.5.1.2). Catalysed by pyrroline-5-carboxylate reductase: LI64_04800.
  Hydroxyproline <=> L-1-Pyrroline-3-hydroxy-5-carboxylate. Hydroxyproline + NADP+ <=> L-1-Pyrroline-3-hydroxy-5-carboxylate + NADPH + H+ (R03293, EC 1.5.1.2). Catalysed by pyrroline-5-carboxylate reductase: LI64_04800.
  alpha-D-Ribose 1-phosphate <=> D-Ribose 5-phosphate (R01057, EC 5.4.2.2, 5.4.2.7). Catalysed by phosphoglucomutase: LI64_06635; phosphopentomutase: LI64_03255.
  UMP <=> UTP. UTP + H2O <=> UMP + Diphosphate (R00662, EC 3.6.1.9, 3.6.1.-). Catalysed by nucleoside triphosphate diphosphatase: mazG; nucleoside triphosphate pyrophosphatase: LI64_19390; UTP pyrophosphatase: LI64_18695.
  UMP <=> Uridine. UMP + H2O <=> Uridine + Orthophosphate (R00963, EC 3.1.3.5, 3.1.3.-). Catalysed by 5'-nucleotidase: LI64_06570; 5'/3'-nucleotidase: surE; pyrimidine 5'-nucleotidase: LI64_03205; 5'-nucleotidase / UDP-sugar diphosphatase: ushA.
  UMP <=> Uracil. UMP + Diphosphate <=> Uracil + 5-Phospho-alpha-D-ribose 1-diphosphate (R00966, EC 2.4.2.9). Catalysed by uracil phosphoribosyltransferase: upp (LI64_15445).
  UMP <=> Uridine. UTP + Uridine <=> UDP + UMP (R00967). Catalysed by uridine kinase: LI64_14025.
  UMP <=> Uridine. GTP + Uridine <=> GDP + UMP (R00968, EC 2.7.1.48). Catalysed by uridine kinase: LI64_14025.
  UMP <=> Uridine. ITP + Uridine <=> IDP + UMP (R00970). Catalysed by uridine kinase: LI64_14025.
  UMP <=> Uridine. dGTP + Uridine <=> dGDP + UMP (R01880). Catalysed by uridine kinase: LI64_14025.
  UMP <=> Uridine. dTTP + Uridine <=> dTDP + UMP (R02097). Catalysed by uridine kinase: LI64_14025.
  UMP <=> Uridine. dCTP + Uridine <=> dCDP + UMP (R02327). Catalysed by uridine kinase: LI64_14025.
  UMP <=> Uridine. dUTP + Uridine <=> dUDP + UMP (R02332). Catalysed by uridine kinase: LI64_14025.
  UMP <=> Uracil. UMP + H2O <=> Uracil + D-Ribose 5-phosphate (R12955, EC 3.2.2.10). Catalysed by pyrimidine/purine-5'-nucleotide nucleosidase: LI64_16920.
  Riboflavin <=> FMN. FMN + H2O <=> Riboflavin + Orthophosphate (R00548, EC 3.1.3.102, 3.1.3.2). Catalysed by acid phosphatase (class B): LI64_01730; FMN hydrolase / 5-amino-6-(5-phospho-D-ribitylamino)uracil phosphatase: LI64_07395; FMN hydrolase / 5-amino-6-(5-phospho-D-ribitylamino)uracil phosphatase: LI64_01025.
  Thiamin diphosphate <=> Thiamin monophosphate. Thiamin diphosphate + H2O <=> Thiamin monophosphate + Orthophosphate (R00615, EC 3.6.1.-). Catalysed by ribosome biogenesis GTPase / thiamine phosphate phosphatase: LI64_02185.
  Thiamin diphosphate <=> Thiamin triphosphate. Thiamin diphosphate + ADP <=> Thiamin triphosphate + AMP (R11319, EC 2.7.4.3). Catalysed by adenylate kinase: adk.
  Inositol 1-phosphate <=> myo-Inositol. Inositol 1-phosphate + H2O <=> myo-Inositol + Orthophosphate (R01185, EC 3.1.3.25). Catalysed by myo-inositol-1(or 4)-monophosphatase: LI64_15775.
  Menaquinone <=> Menaquinol. Menaquinone + H+ + NADH <=> Menaquinol + NAD+ (R02964, EC 1.6.5.2). Catalysed by NAD(P)H dehydrogenase (quinone): LI64_08160; NAD(P)H dehydrogenase (quinone): LI64_02420.
  2-Polyprenyl-6-methoxyphenol <=> 2-Polyprenyl-6-methoxy-1,4-benzoquinone. 2-Polyprenyl-6-methoxyphenol + Oxygen <=> 2-Polyprenyl-6-methoxy-1,4-benzoquinone + H2O (R08773, EC 1.14.13.-). Catalysed by 2-octaprenyl-6-methoxyphenol hydroxylase: LI64_17445.
  2-Polyprenyl-6-methoxy-1,4-benzoquinone <=> 2-Polyprenyl-3-methyl-6-methoxy-1,4-benzoquinone. 2-Polyprenyl-6-methoxy-1,4-benzoquinone + S-Adenosyl-L-methionine <=> 2-Polyprenyl-3-methyl-6-methoxy-1,4-benzoquinone + S-Adenosyl-L-homocysteine (R08774). Catalysed by demethylmenaquinone methyltransferase / 2-methoxy-6-polyprenyl-1,4-benzoquinol methylase: ubiE.
  2-Polyprenyl-3-methyl-6-methoxy-1,4-benzoquinone <=> 2-Polyprenyl-3-methyl-5-hydroxy-6-methoxy-1,4-benzoquinone. 2-Polyprenyl-3-methyl-6-methoxy-1,4-benzoquinone + Reduced acceptor + Oxygen <=> 2-Polyprenyl-3-methyl-5-hydroxy-6-methoxy-1,4-benzoquinone + Acceptor + H2O (R08775, EC 1.14.13.-). Catalysed by 3-demethoxyubiquinol 3-hydroxylase: ubiF.
  Links Ubiquinol and Ubiquinone. 2 Ubiquinol + Oxygen + 4 H+ <=> 2 Ubiquinone + 2 H2O + 4 H+ (R11325, EC 7.1.1.7). Catalysed by cytochrome bd ubiquinol oxidase subunit I: LI64_06790, LI64_10730, LI64_17240; cytochrome bd ubiquinol oxidase subunit II: LI64_06795, LI64_10725, LI64_17245.
  Links Ubiquinol and Ubiquinone. 2 Ubiquinol + Oxygen + 8 H+ <=> 2 Ubiquinone + 2 H2O + 8 H+ (R11335, EC 7.1.1.3). Catalysed by cytochrome o ubiquinol oxidase subunit II: LI64_05090; cytochrome o ubiquinol oxidase subunit I: LI64_05085.
  L-Homocysteine <=> L-Methionine. S-Methyl-L-methionine + L-Homocysteine <=> 2 L-Methionine (R11063, EC 2.1.1.10). Catalysed by homocysteine S-methyltransferase: LI64_04700.
  meso-2,6-Diaminoheptanedioate <=> UDP-N-acetylmuramoyl-L-alanyl-gamma-D-glutamyl-meso-2,6-diaminopimelate. ATP + UDP-N-acetylmuramoyl-L-alanyl-D-glutamate + meso-2,6-Diaminoheptanedioate <=> ADP + Orthophosphate + UDP-N-acetylmuramoyl-L-alanyl-gamma-D-glutamyl-meso-2,6-diaminopimelate (R02788, EC 6.3.2.13). Catalysed by UDP-N-acetylmuramoyl-L-alanyl-D-glutamate--2,6-diaminopimelate ligase: murE (LI64_03720).
  UDP-N-acetylmuramoyl-L-alanyl-gamma-D-glutamyl-meso-2,6-diaminopimelate <=> UDP-N-acetylmuramoyl-L-alanyl-D-glutamyl-6-carboxy-L-lysyl-D-alanyl-D-alanine. ATP + UDP-N-acetylmuramoyl-L-alanyl-gamma-D-glutamyl-meso-2,6-diaminopimelate + D-Alanyl-D-alanine <=> ADP + Orthophosphate + UDP-N-acetylmuramoyl-L-alanyl-D-glutamyl-6-carboxy-L-lysyl-D-alanyl-D-alanine (R04617, EC 6.3.2.10). Catalysed by UDP-N-acetylmuramoyl-tripeptide--D-alanyl-D-alanine ligase: murF (LI64_03725).
  UDP-N-acetylmuramoyl-L-alanyl-D-glutamyl-6-carboxy-L-lysyl-D-alanyl-D-alanine <=> Undecaprenyl-diphospho-N-acetylmuramoyl-L-alanyl-D-glutamyl-meso-2,6-diaminopimeloyl-D-alanyl-D-alanine. UDP-N-acetylmuramoyl-L-alanyl-D-glutamyl-6-carboxy-L-lysyl-D-alanyl-D-alanine + di-trans,poly-cis-Undecaprenyl phosphate <=> UMP + Undecaprenyl-diphospho-N-acetylmuramoyl-L-alanyl-D-glutamyl-meso-2,6-diaminopimeloyl-D-alanyl-D-alanine (R05630, EC 2.7.8.13). Catalysed by phospho-N-acetylmuramoyl-pentapeptide-transferase: mraY (LI64_03730).
  Undecaprenyl-diphospho-N-acetylmuramoyl-L-alanyl-D-glutamyl-meso-2,6-diaminopimeloyl-D-alanyl-D-alanine <=> Undecaprenyl-diphospho-N-acetylmuramoyl-(N-acetylglucosamine)-L-alanyl-D-glutamyl-meso-2,6-diaminopimeloyl-D-alanyl-D-alanine. Undecaprenyl-diphospho-N-acetylmuramoyl-L-alanyl-D-glutamyl-meso-2,6-diaminopimeloyl-D-alanyl-D-alanine + UDP-N-acetyl-alpha-D-glucosamine <=> Undecaprenyl-diphospho-N-acetylmuramoyl-(N-acetylglucosamine)-L-alanyl-D-glutamyl-meso-2,6-diaminopimeloyl-D-alanyl-D-alanine + UDP (R05032, EC 2.4.1.227). Catalysed by UDP-N-acetylglucosamine--N-acetylmuramyl-(pentapeptide) pyrophosphoryl-undecaprenol N-acetylglucosamine transferase: murG (LI64_03745).
  UDP-glucose <=> D-Glucose 1-phosphate. UDP-glucose + H2O <=> UMP + D-Glucose 1-phosphate (R00287, EC 3.6.1.9). Catalysed by nucleoside triphosphate diphosphatase: mazG.
  Sucrose <=> D-Glucose + D-Fructose. Sucrose + H2O <=> D-Fructose + D-Glucose (R00801, EC 3.2.1.20, 3.2.1.26). Catalysed by alpha-glucosidase: LI64_04870, LI64_07275; beta-fructofuranosidase: LI64_11130.
  alpha,alpha-Trehalose <=> D-Glucose. alpha,alpha-Trehalose + H2O <=> 2 D-Glucose (R00010, EC 3.2.1.28). Catalysed by alpha,alpha-trehalase: treA (LI64_12665), treF (LI64_20740).
  UDP-glucose <=> alpha,alpha'-Trehalose 6-phosphate. UDP-glucose + alpha-D-Glucose 6-phosphate <=> UDP + alpha,alpha'-Trehalose 6-phosphate (R02737, EC 2.4.1.15). Catalysed by trehalose 6-phosphate synthase: LI64_13255.
  alpha,alpha'-Trehalose 6-phosphate <=> D-Glucose. H2O + alpha,alpha'-Trehalose 6-phosphate <=> D-Glucose + D-Glucose 6-phosphate (R00837, EC 3.2.1.122, 3.2.1.93). Catalysed by trehalose-6-phosphate hydrolase: LI64_01125, LI64_02630; maltose-6'-phosphate glucosidase: LI64_00140, LI64_15705.
  alpha,alpha'-Trehalose 6-phosphate <=> alpha,alpha-Trehalose. alpha,alpha'-Trehalose 6-phosphate + H2O <=> alpha,alpha-Trehalose + Orthophosphate (R02778, EC 3.1.3.12). Catalysed by trehalose 6-phosphate phosphatase: LI64_13260.
  Cellobiose <=> D-Glucose. Cellobiose + H2O <=> 2 D-Glucose (R00306, EC 3.2.1.21). Catalysed by beta-glucosidase: LI64_14270.
  Cellodextrin <=> Cellobiose. Cellodextrin + (n-2) H2O <=> (n-2) D-Glucose + Cellobiose (R02887, EC 3.2.1.21). Catalysed by beta-glucosidase: LI64_14270.
  beta-D-Glucoside <=> D-Glucose. beta-D-Glucoside + H2O <=> D-Glucose + ROH (R03527, EC 3.2.1.21). Catalysed by beta-glucosidase: LI64_14270.
  D-Glucuronolactone <=> D-Glucarate. D-Glucuronolactone + NAD+ + 2 H2O <=> D-Glucarate + NADH + H+ (R02957, EC 1.2.1.3). Catalysed by aldehyde dehydrogenase (NAD+): LI64_02915.
  D-Glucarate <=> 5-Dehydro-4-deoxy-D-glucarate. D-Glucarate <=> 5-Dehydro-4-deoxy-D-glucarate + H2O (R02752, EC 4.2.1.40). Catalysed by glucarate dehydratase: gudD (LI64_16880).
  5-Dehydro-4-deoxy-D-glucarate <=> 2-Hydroxy-3-oxopropanoate. 5-Dehydro-4-deoxy-D-glucarate <=> Pyruvate + 2-Hydroxy-3-oxopropanoate (R02754, EC 4.1.2.20). Catalysed by 2-dehydro-3-deoxyglucarate aldolase: LI64_18835.
  D-Glucarate <=> 2-Dehydro-3-deoxy-D-glucarate. D-Glucarate <=> 2-Dehydro-3-deoxy-D-glucarate + H2O (R08056, EC 4.2.1.40). Catalysed by glucarate dehydratase: gudD.
  L-Gulonate <=> D-Fructuronate. L-Gulonate + NAD+ <=> D-Fructuronate + NADH + H+ (R10848, EC 1.1.1.380). Catalysed by L-gulonate 5-dehydrogenase: LI64_10240.
  L-Xylulose <=> L-Xylulose 1-phosphate. ATP + L-Xylulose <=> ADP + L-Xylulose 1-phosphate (R01902, EC 2.7.1.5). Catalysed by rhamnulokinase: LI64_21470.
  L-Xylulose 1-phosphate <=> Glycolaldehyde. L-Xylulose 1-phosphate <=> Glycerone phosphate + Glycolaldehyde (R01785, EC 4.1.2.19). Catalysed by rhamnulose-1-phosphate aldolase: LI64_21480.
  L-Arabinose <=> L-Ribulose (R01761, EC 5.3.1.4). Catalysed by L-arabinose isomerase: LI64_03605.
  O-Succinyl-L-homoserine <=> 2-Oxobutanoate. O-Succinyl-L-homoserine + H2O <=> 2-Oxobutanoate + Succinate + Ammonia (R00999, EC 2.5.1.48). Catalysed by cystathionine gamma-synthase: LI64_21285.
  O-Succinyl-L-homoserine <=> L-Homocysteine. O-Succinyl-L-homoserine + Hydrogen sulfide <=> L-Homocysteine + Succinate (R01288, EC 2.5.1.48). Catalysed by cystathionine gamma-synthase: LI64_21285.
  Indolepyruvate <=> Indole-3-acetaldehyde. Indolepyruvate <=> Indole-3-acetaldehyde + CO2 (R01974, EC 4.1.1.74). Catalysed by indolepyruvate decarboxylase: LI64_15110.
  Indole-3-acetaldehyde <=> Indole-3-acetate. Indole-3-acetaldehyde + NAD+ + H2O <=> Indole-3-acetate + NADH + H+ (R02678, EC 1.2.1.3). Catalysed by aldehyde dehydrogenase (NAD+): LI64_02915.
  Phenylacetyl-CoA <=> Phenylacetic acid. Phenylacetyl-CoA + H2O <=> Phenylacetic acid + CoA (R09840, EC 3.1.2.-). Catalysed by acyl-CoA thioesterase: LI64_10430.
  3,4-Dihydroxyphenylacetaldehyde <=> 3,4-Dihydroxyphenylacetate. 3,4-Dihydroxyphenylacetaldehyde + NAD+ + H2O <=> 3,4-Dihydroxyphenylacetate + NADH + H+ (R03300, EC 1.2.1.39). Catalysed by phenylacetaldehyde dehydrogenase: LI64_10370.
  3-Hydroxyanthranilate <=> Cinnavalininate. 2 3-Hydroxyanthranilate + 4 Oxygen <=> Cinnavalininate + 2 Superoxide + 2 Hydrogen peroxide + 2 H+ (R02670, EC 1.11.1.21, 1.11.1.6). Catalysed by catalase: katE (LI64_09145); catalase-peroxidase: LI64_21270.
  Nicotinate D-ribonucleotide <=> Nicotinate. Nicotinate D-ribonucleotide + Diphosphate + ADP + Orthophosphate <=> Nicotinate + 5-Phospho-alpha-D-ribose 1-diphosphate + ATP + H2O + H+ (R01724, EC 6.3.4.21). Catalysed by nicotinate phosphoribosyltransferase: LI64_07925.
  Nicotinate <=> Nicotinamide. Nicotinamide + H2O <=> Nicotinate + Ammonia (R01268, EC 3.5.1.19). Catalysed by nicotinamidase/pyrazinamidase: LI64_08940.
  Nicotinate D-ribonucleotide <=> Deamino-NAD+. Deamino-NAD+ + H2O <=> AMP + Nicotinate D-ribonucleotide (R03004, EC 3.6.1.22, 3.6.1.9). Catalysed by NAD+ diphosphatase: nudC (LI64_01465); nucleoside triphosphate diphosphatase: mazG.
  Nicotinate D-ribonucleotide <=> Nicotinate D-ribonucleoside. Nicotinate D-ribonucleotide + H2O <=> Nicotinate D-ribonucleoside + Orthophosphate (R03346, EC 3.1.3.5). Catalysed by 5'-nucleotidase: LI64_06570; 5'/3'-nucleotidase: surE; 5'-nucleotidase / UDP-sugar diphosphatase: ushA.
  Nicotinate D-ribonucleoside <=> Nicotinate. Nicotinate D-ribonucleoside + Orthophosphate <=> Nicotinate + alpha-D-Ribose 1-phosphate + H+ (R02295, EC 2.4.2.1). Catalysed by purine-nucleoside phosphorylase: deoD.
  NAD+ <=> NADP+. ATP + NAD+ <=> ADP + NADP+ (R00104, EC 2.7.1.23). Catalysed by NAD+ kinase: ppnK (LI64_16135).
  NAD+ <=> NADP+. NADPH + NAD+ <=> NADP+ + NADH (R00112, EC 1.6.1.1). Catalysed by NAD(P) transhydrogenase: LI64_21225.
  NAD+ <=> Nicotinamide. NAD+ + Histone N6-acetyl-L-lysine + H2O <=> Nicotinamide + Histone-L-lysine + O-Acetyl-ADP-ribose + H+ (R10633, EC 2.3.1.286). Catalysed by NAD-dependent protein deacetylase/lipoamidase: LI64_08735.
  NAD+ <=> Nicotinamide. NAD+ + Protein N6-acetyl-L-lysine + H2O <=> Nicotinamide + Protein lysine + O-Acetyl-ADP-ribose + H+ (R10634, EC 2.3.1.286). Catalysed by NAD-dependent protein deacetylase/lipoamidase: LI64_08735.
  NAD+ <=> NADP+. NADPH + NAD+ + H+ <=> NADP+ + NADH + H+ (R13176, EC 7.1.1.1). Catalysed by proton-translocating NAD(P)+ transhydrogenase subunit alpha: pntA (LI64_09875); proton-translocating NAD(P)+ transhydrogenase subunit beta: pntB (LI64_09880).
  dGDP <=> dGTP. dGTP + Pyruvate <=> dGDP + Phosphoenolpyruvate (R01858, EC 2.7.1.40). Catalysed by pyruvate kinase: LI64_09450, LI64_13035.
  dGDP <=> dGMP. ATP + dGMP <=> ADP + dGDP (R02090, EC 2.7.4.8). Catalysed by guanylate kinase: gmk.
  dCDP <=> dCMP. ATP + dCMP <=> ADP + dCDP (R01665, EC 2.7.4.25). Catalysed by CMP/dCMP kinase: cmk.
  2-(alpha-D-Mannosyl)-3-phosphoglycerate <=> 2-O-(alpha-D-Mannosyl)-D-glycerate. 2-(alpha-D-Mannosyl)-3-phosphoglycerate + H2O <=> 2-O-(alpha-D-Mannosyl)-D-glycerate + Orthophosphate (R05790, EC 3.1.3.70). Catalysed by mannosyl-3-phosphoglycerate phosphatase: LI64_13550.
  L-Alanine <=> D-Alanine (R00401, EC 5.1.1.1). Catalysed by alanine racemase: alr (LI64_01720), LI64_12695.
  Formate <=> CO2. Formate + NAD+ <=> H+ + CO2 + NADH (R00519, EC 1.17.1.9). Catalysed by formate dehydrogenase major subunit: LI64_21560, LI64_21565; formate dehydrogenase iron-sulfur subunit: LI64_21570; formate dehydrogenase subunit gamma: LI64_21575.
  L-Citrulline <=> L-Arginine. L-Arginine + H2O <=> L-Citrulline + Ammonia (R00552, EC 3.5.3.6). Catalysed by arginine deiminase: LI64_02710.
  L-Arginine <=> D-Arginine (R00567, EC 5.1.1.10). Catalysed by amino-acid racemase: LI64_17130.
  Indole <=> L-Tryptophan. L-Serine + Indole <=> L-Tryptophan + H2O (R00674, EC 4.2.1.20). Catalysed by tryptophan synthase alpha chain: LI64_12105; tryptophan synthase beta chain: LI64_12100.
  3-Dehydroshikimate <=> Shikimate. Shikimate + PQQ <=> 3-Dehydroshikimate + PQQH2 (R02415, EC 1.1.5.8). Catalysed by quinate dehydrogenase (quinone): LI64_09950.
  Pyridoxal phosphate <=> Pyridoxamine phosphate. Pyridoxamine phosphate + H2O + Oxygen <=> Pyridoxal phosphate + Ammonia + Hydrogen peroxide (R00277, EC 1.4.3.5). Catalysed by pyridoxamine 5'-phosphate oxidase: LI64_09690.
  Pyridoxamine phosphate <=> Pyridoxamine. ATP + Pyridoxamine <=> ADP + Pyridoxamine phosphate (R02493, EC 2.7.1.35). Catalysed by pyridoxine kinase: LI64_09700, pdxK.
  D-Glucono-1,5-lactone <=> D-Glucose. D-Glucose + Ubiquinone <=> D-Glucono-1,5-lactone + Ubiquinol (R06620, EC 1.1.5.2). Catalysed by quinoprotein glucose dehydrogenase: LI64_03930, LI64_10295.
  D-Gluconic acid <=> 6-Phospho-D-gluconate. ATP + D-Gluconic acid <=> ADP + 6-Phospho-D-gluconate (R01737, EC 2.7.1.12). Catalysed by gluconokinase: gntK (LI64_20215).
  2-Dehydro-3-deoxy-D-gluconate <=> (4S)-4,6-Dihydroxy-2,5-dioxohexanoate. 2-Dehydro-3-deoxy-D-gluconate + NAD+ <=> (4S)-4,6-Dihydroxy-2,5-dioxohexanoate + NADH + H+ (R01542, EC 1.1.1.127). Catalysed by 2-dehydro-3-deoxy-D-gluconate 5-dehydrogenase: LI64_09165, LI64_17170.
  O-Phospho-L-serine <=> L-Cysteine. O-Phospho-L-serine + Hydrogen sulfide <=> L-Cysteine + Orthophosphate (R07274, EC 2.5.1.47). Catalysed by cysteine synthase: LI64_05170, LI64_15220.
  Thiamine <=> Thiamin monophosphate. ATP + Thiamine <=> ADP + Thiamin monophosphate (R02134, EC 2.7.1.89). Catalysed by thiamine kinase: thiK (LI64_08665).
  Thymine <=> Thymidine. Thymidine + Orthophosphate <=> Thymine + 2-Deoxy-D-ribose 1-phosphate (R01570, EC 2.4.2.2, 2.4.2.4). Catalysed by thymidine phosphorylase: LI64_03250; purine/pyrimidine-nucleoside phosphorylase: LI64_04825.
  Thymidine <=> dTMP. ATP + Thymidine <=> ADP + dTMP (R01567, EC 2.7.1.21). Catalysed by thymidine kinase: LI64_12225.
  dTTP <=> dTMP. dTTP + H2O <=> dTMP + Diphosphate (R11323, EC 3.6.1.9, 3.6.1.-). Catalysed by nucleoside triphosphate diphosphatase: mazG; nucleoside triphosphate pyrophosphatase: LI64_19390.
  dTMP <=> Thymine. dTMP + H2O <=> Thymine + 2-Deoxy-D-ribose 1-phosphate (R12956, EC 3.2.2.10). Catalysed by pyrimidine/purine-5'-nucleotide nucleosidase: LI64_16920.
  Thymidine <=> dTMP. dTMP + H2O <=> Thymidine + Orthophosphate (R01569, EC 3.1.3.5, 3.1.3.89, 3.1.3.-). Catalysed by 5'-nucleotidase: LI64_06570; 5'/3'-nucleotidase: surE; 5'-deoxynucleotidase: LI64_14805; pyrimidine 5'-nucleotidase: LI64_03205; 5'-nucleotidase / UDP-sugar diphosphatase: ushA.
